Polyprenyl Metabolism in Bifidobacterium longum NCC2705
Subsystem of EMBL GEMs Bifidobacterium longum NCC2705, a genome-scale metabolic model of Bifidobacterium longum NCC2705. It holds 5 reactions and 2 genes.
The model file names no subsystems; reactions are grouped by the subsystem or pathway that their identifiers have in BiGG, VMH, KEGG or MetaCyc, so a group may be only a fragment of its pathway.

1. DCPDPS
   Farnesyl diphosphate + 7 Isopentenyl diphosphate → 7 Diphosphate + (E,E,E,E,E,E,E,Z,Z) Decaprenyl diphosphate  (cytosol)

2. UDPDPS2
   Isopentenyl diphosphate + (E,E,E,E,E,E,E,Z,Z) Decaprenyl diphosphate → Diphosphate + Undecaprenyl diphosphate  (cytosol)
   Genes: NP_695330.1

3. Decaprenyl synthase, EC 2.5.1.91
   Farnesyl diphosphate + 7 Isopentenyl diphosphate → 7 Diphosphate + All trans Decaprenyl diphosphate  (cytosol)

4. Undecaprenyl-diphosphate synthase
   Isopentenyl diphosphate + All trans Decaprenyl diphosphate → Diphosphate + Undecaprenyl diphosphate  (cytosol)
   Genes: NP_695330.1

5. 2C-methyl-D-erythritol 2,4 cyclodiphosphate dehydratase
   2-C-methyl-D-erythritol 2,4-cyclodiphosphate + H+ → 1-hydroxy-2-methyl-2-(E)-butenyl 4-diphosphate + H2O  (cytosol)
   Genes: NP_695327.1